2-Acyl-sn-glycero-3-phosphoglycerol (N-C16:1) metabolism (SMP0696804)

Organism: Campylobacter showae CSUNSWCD
Category: Metabolite Pathway / Metabolic
Propagated by homology from SMP0653539

Description:
The metabolism of 1-Acyl-sn-glycero-3-phosphoethanolamine compounds represents a tightly coordinated sequence of biosynthetic and degradative processes that connect lipid metabolism with central carbon pathways such as glycolysis. The pathway typically begins with the formation of glycerol 3-phosphate, generated through the NADPH-dependent reduction of dihydroxyacetone phosphate (DHAP) by glycerol-3-phosphate dehydrogenase, linking the lipid pathway to glycolytic intermediates. This glycerol 3-phosphate then serves as a foundational scaffold for phospholipid biosynthesis. In the first acylation step, glycerol-3-phosphate acyltransferase transfers an acyl group from a corresponding acyl-CoA (such as lauroyl-, myristoyl-, or palmitoyl-CoA) to the sn-1 position, producing a lysophosphatidic acid (LysoPA) species. A second acyl chain, typically unsaturated, is added at the sn-2 position by 1-acylglycerol-3-phosphate O-acyltransferase, forming a fully acylated phosphatidic acid (PA). This PA is then activated by CDP-diglyceride synthetase using cytidine triphosphate (CTP) to yield CDP-diacylglycerol (CDP-DG), a key intermediate in the biosynthesis of phospholipids. Through the action of phosphatidylserine synthase, L-serine is incorporated to form phosphatidylserine (PS), which is subsequently decarboxylated by phosphatidylserine decarboxylase to produce phosphatidylethanolamine (PE). This PE can then undergo N-acylation of its ethanolamine headgroup, catalyzed by phospholipase A1, which transfers an additional acyl group (often saturated) from an acyl-CoA to form 1-Acyl-sn-glycero-3-phosphoethanolamine (N-acyl-PE). At this point, the N-acyl-PE molecule may function as a membrane-associated signaling or structural lipid. However, it can also be routed back into central metabolism. Glycerophosphoryl diester phosphodiesterase hydrolyzes the compound to yield 1-acyl-sn-glycerol 3-phosphate, ethanolamine, and a proton. The liberated ethanolamine is further catabolized by ethanolamine ammonia-lyase, which converts it into acetaldehyde and ammonia. Acetaldehyde is then oxidized by acetaldehyde dehydrogenase in the presence of NAD⁺ and Coenzyme A to form acetyl-CoA, a core metabolic intermediate that feeds directly into the TCA cycle or glycolysis via the acetyl-CoA.